bg11-EX_photon_e127.48-EX_fe2_e6.61eminus05-EX_fe3_e6.02eminus05-wt_28h_mv_30Context_Model (extrevaro/e-merlin): Citric Acid Cycle
Organism: an organism or community that the file does not name
6 reactions and 7 genes.
The model file names no subsystems; reactions are grouped by the subsystem or pathway that their identifiers have in BiGG, VMH, KEGG or MetaCyc, so a group may be only a fragment of its pathway.

reaction | equation | compartment | EC | gene rule | PMID
Fumarase | H2O + Fumarate <-> L-Malate | cytosol | 4.2.1.2 | SGL_RS13465 | -
Malate dehydrogenase | NAD+ + L-Malate <-> H+ + NADH + Oxaloacetate | cytosol | 1.1.1.299, 1.1.1.37 | SGL_RS14885 | -
Citrate synthase | H2O + Acetyl-CoA + Oxaloacetate -> H+ + CoA + Citrate | cytosol | 2.3.3.1, 2.3.3.16, 2.3.3.3 | SGL_RS13790 | -
Aconitate hydratase | Citrate <-> Isocitrate | cytosol | 4.2.1.3 | SGL_RS17360 | -
Isocitrate dehydrogenase (NADP) | NADP+ + Isocitrate -> NADPH + CO2 + 2-Oxoglutarate | cytosol | 1.1.1.42 | SGL_RS03210 | -
Succinyl-CoA synthetase (ADP-forming) | ATP C10H12N5O13P3 + CoA + Succinate <-> ADP C10H12N5O10P2 + Phosphate + Succinyl-CoA | cytosol | 6.2.1.5 | SGL_RS03770 and SGL_RS11225 | -